SRR22360816_bin.25 (ParkinsonLab/Chicken_microbiome): 1,4-dichlorobenzene degradation
Organism: an organism or community that the file does not name
3 reactions and 1 gene.

reaction | equation | compartment | EC | gene rule | PMID
3-oxoadipate:NAD+ oxidoreductase | H+ + NADH + Maleylacetate → NAD + 3-Oxoadipate | cytosol | 1.3.1.32 | k141_96311_4138_2714 | -
3-oxoadipate:NADP+ oxidoreductase | H+ + NADPH + Maleylacetate → NADP + 3-Oxoadipate | cytosol | 1.3.1.32 | k141_96311_4138_2714 | -
maleylacetate reductase | H+ + NADH + 5-Methylmaleylacetate → NAD + 2-Methyl-3-oxoadipate | cytosol | 1.3.1.32 | k141_96311_4138_2714 | -